One subsystem of SRR22360817_bin.3 (ParkinsonLab/Chicken_microbiome), a genome-scale metabolic model of an organism or community that the file does not name: 14 reactions and 1 gene.
The model file names no subsystems; reactions are grouped by the subsystem or pathway that their identifiers have in BiGG, VMH, KEGG or MetaCyc, so a group may be only a fragment of its pathway.

1. Butyryl-[acyl-carrier protein]:malonyl-CoA C-acyltransferase(decarboxylating, oxoacyl- and enoyl-reducing), EC 1.3.1.9
   H+ + NADH + But-2-enoyl-[acyl-carrier protein] => NAD + Butyryl-ACP  (cytosol)
   Genes: k141_205133_522_1286

2. Tetradecanoyl-[acyl-carrier protein]:malonyl-CoA C-acyltransferase(decarboxylating, oxoacyl- and enoyl-reducing), EC 1.3.1.9
   H+ + NADH + (2E)-Tetradecenoyl-[acp] => NAD + Myristoyl-ACP  (cytosol)
   Genes: k141_205133_522_1286

3. Dodecanoyl-[acyl-carrier protein]:malonyl-CoA C-acyltransferase(decarboxylating, oxoacyl- and enoyl-reducing), EC 1.3.1.9
   H+ + NADH + (2E)-Dodecenoyl-[acp] => NAD + Dodecanoyl-ACP  (cytosol)
   Genes: k141_205133_522_1286

4. Octanoyl-[acyl-carrier protein]:malonyl-CoA C-acyltransferase(decarboxylating, oxoacyl- and enoyl-reducing), EC 1.3.1.9
   H+ + NADH + (2E)-Octenoyl-[acp] => NAD + Octanoyl-ACP  (cytosol)
   Genes: k141_205133_522_1286

5. Hexanoyl-[acyl-carrier protein]:malonyl-CoA C-acyltransferase(decarboxylating, oxoacyl- and enoyl-reducing), EC 1.3.1.9
   H+ + NADH + (2E)-Hexenoyl-[acp] => NAD + Hexanoyl-ACP  (cytosol)
   Genes: k141_205133_522_1286

6. Decanoyl-[acyl-carrier protein]:malonyl-CoA C-acyltransferase(decarboxylating, oxoacyl- and enoyl-reducing), EC 1.3.1.9
   H+ + NADH + (2E)-Decenoyl-[acp] => NAD + Decanoyl-ACP  (cytosol)
   Genes: k141_205133_522_1286

7. Hexadecanoyl-[acyl-carrier protein]:malonyl-CoA C-acyltransferase(decarboxylating, oxoacyl- and enoyl-reducing), EC 1.3.1.9
   H+ + NADH + (2E)-Hexadecenoyl-[acp] => NAD + hexadecanoyl-acp  (cytosol)
   Genes: k141_205133_522_1286

8. acyl-[acyl-carrier-protein]:NAD+ oxidoreductase, EC 1.3.1.9
   H+ + NADH + trans-2,3-Dehydroacyl-[acyl-carrier protein] => NAD + Acyl-[acyl-carrier protein]  (cytosol)
   Genes: k141_205133_522_1286

9. rxn07579, EC 1.3.1.9
   H+ + NADH + (2E)-Octadecenoyl-[acp] => NAD + Stearoyl-[acyl-carrier protein]  (cytosol)
   Genes: k141_205133_522_1286

10. enoyl-[acyl-carrier-protein] reductase (NADH) (n-C12:1), EC 1.3.1.9
   H+ + NADH + trans-3-cis-5-dodecenoyl-[acyl-carrier protein] <=> NAD + cis-dodec-5-enoyl-[acyl-carrier protein]  (cytosol)
   Genes: k141_205133_522_1286

11. enoyl-[acyl-carrier-protein] reductase (NADH) (n-C14:1), EC 1.3.1.9
   H+ + NADH + trans-3-cis-7-myristoleoyl-[acyl-carrier protein] <=> NAD + Tetradecenoyl-ACP  (cytosol)
   Genes: k141_205133_522_1286

12. trans hexadecenoyl-[acp] reductase, EC 1.3.1.9
   H+ + NADH + (2E)-Hexadecenoyl-[acp] => NAD + Palmitoyl-ACP  (cytosol)
   Genes: k141_205133_522_1286

13. enoyl-[acyl-carrier-protein] reductase (NADH) (n-C16:1), EC 1.3.1.9
   H+ + NADH + trans-3-cis-9-palmitoleoyl-[acyl-carrier protein] <=> NAD + Hexadecenoyl-ACP  (cytosol)
   Genes: k141_205133_522_1286

14. enoyl-[acyl-carrier-protein] reductase (NADH) (n-C18:1), EC 1.3.1.9
   H+ + NADH + trans-3-cis-11-vacceoyl-[acyl-carrier protein] <=> NAD + Octadecenoyl-ACP  (cytosol)
   Genes: k141_205133_522_1286

Subsystem: 8-amino-7-oxononanoate biosynthesis I